One subsystem of UO_31 (SysBioChalmers/EnzymeConstrained_humanModels), a genome-scale metabolic model of Homo sapiens: 37 reactions and 34 genes.

1. Linoleoyl Coenzyme A, Ferrocytochrome B5:Oxygen Oxidoreductase (6, 7 Cis-Dehydrogenating), EC 1.14.19.3
   H+ + linoleoyl-CoA + NADPH + O2 -> gamma-linolenoyl-CoA + 2 H2O + NADP+  (cytosol)
   Genes: FADS2 or FADS1 or FADS3

2. HMR_2371, EC 2.3.1.199
   gamma-linolenoyl-CoA + H+ + malonyl-CoA -> 3-oxo-dihomo-gamma-linolenoyl-CoA + CO2 + CoA  (cytosol)
   Genes: ELOVL5 or ELOVL1 or ELOVL7 or ELOVL6 or ELOVL2
   Evidence: PMID 10970790

3. HMR 2374
   3-oxo-dihomo-gamma-linolenoyl-CoA + H+ + NADPH -> 3(S)-hydroxy-dihomo-gamma-linolenoyl-CoA + NADP+  (cytosol)

4. HMR 2376
   3(S)-hydroxy-dihomo-gamma-linolenoyl-CoA -> H2O + trans-2-cis,cis,cis-8,11,14-eicosatetraenoyl-CoA  (cytosol)

5. HMR_2378, EC 1.3.1.93
   H+ + NADPH + trans-2-cis,cis,cis-8,11,14-eicosatetraenoyl-CoA -> dihomo-gamma-linolenoyl-CoA + NADP+  (cytosol)
   Genes: TECR
   Evidence: PMID 10970790

6. HMR 2380, EC 1.14.19.-
   dihomo-gamma-linolenoyl-CoA + H+ + NADPH + O2 -> arachidonyl-CoA + 2 H2O + NADP+  (cytosol)
   Genes: FADS2 or FADS1 or FADS3

7. HMR_2383, EC 2.3.1.199
   arachidonyl-CoA + H+ + malonyl-CoA -> 3-oxo-docosa-7,10,13,16-all-cis-tetraenoyl-CoA + CO2 + CoA  (cytosol)
   Genes: ELOVL5 or ELOVL1 or ELOVL7 or ELOVL6 or ELOVL2
   Evidence: PMID 10970790

8. HMR_2387, EC 1.1.1.330
   3-oxo-docosa-7,10,13,16-all-cis-tetraenoyl-CoA + H+ + NADPH -> 3(S)-hydroxy-docosa-7,10,13,16-all-cis-tetraenoyl-CoA + NADP+  (cytosol)
   Genes: HSD17B12
   Evidence: PMID 10970790

9. HMR_2389, EC 4.2.1.134
   3(S)-hydroxy-docosa-7,10,13,16-all-cis-tetraenoyl-CoA -> (2E,7Z,10Z,13Z,16Z)-docosapentaenoyl-CoA + H2O  (cytosol)
   Genes: HACD3 or HIGD2A or HACD1 or HACD4 or HACD2
   Evidence: PMID 10970790

10. HMR_2415, EC 2.3.1.199
   dihomo-gamma-linolenoyl-CoA + H+ + malonyl-CoA -> 3-oxo-docosa-cis,cis,cis-10,13,16-trienoyl-CoA + CO2 + CoA  (cytosol)
   Genes: ELOVL5 or ELOVL1 or ELOVL7 or ELOVL6 or ELOVL2
   Evidence: PMID 10970790

11. HMR_2417, EC 1.1.1.330
   3-oxo-docosa-cis,cis,cis-10,13,16-trienoyl-CoA + H+ + NADPH -> 3(S)-hydroxy-10,13,16-all-cis-docosatrienoyl-CoA + NADP+  (cytosol)
   Genes: HSD17B12
   Evidence: PMID 10970790

12. HMR_2419, EC 4.2.1.134
   3(S)-hydroxy-10,13,16-all-cis-docosatrienoyl-CoA -> H2O + trans,cis,cis,cis-2,10,13,16-docosatetraenoyl-CoA  (cytosol)
   Genes: HACD3 or HIGD2A or HACD1 or HACD4 or HACD2
   Evidence: PMID 10970790

13. HMR_2421, EC 1.3.1.93
   H+ + NADPH + trans,cis,cis,cis-2,10,13,16-docosatetraenoyl-CoA -> 10,13,16-docosatrienoyl-CoA + NADP+  (cytosol)
   Genes: TECR
   Evidence: PMID 10970790

14. Very-Long-Chain 3-Oxoacyl Coenzyme A Synthase, EC 2.3.1.199
   (7Z,10Z,13Z,16Z)-docosatetraenoyl-CoA + H+ + malonyl-CoA -> 3-oxo-tetracosa-9,12,15,18-all-cis-tetraenoyl-CoA + CO2 + CoA  (cytosol)
   Genes: ELOVL5 or ELOVL1 or ELOVL7 or ELOVL6 or ELOVL2

15. HMR_2397, EC 1.1.1.330
   3-oxo-tetracosa-9,12,15,18-all-cis-tetraenoyl-CoA + H+ + NADPH -> 3(S)-hydroxy-tetracosa-12,15,18,21-all-cis-tetraenoyl-CoA + NADP+  (cytosol)
   Genes: HSD17B12
   Evidence: PMID 10970790

16. HMR_2399, EC 4.2.1.134
   3(S)-hydroxy-tetracosa-12,15,18,21-all-cis-tetraenoyl-CoA -> 2-trans-9,12,15,18-all-cis-tetracosapentaenoyl-CoA + H2O  (cytosol)
   Genes: HACD3 or HIGD2A or HACD1 or HACD4 or HACD2
   Evidence: PMID 10970790

17. HMR_2401, EC 1.3.1.93
   2-trans-9,12,15,18-all-cis-tetracosapentaenoyl-CoA + H+ + NADPH -> (9Z,12Z,15Z,18Z)-tetracosatetraenoyl-CoA + NADP+  (cytosol)
   Genes: TECR
   Evidence: PMID 10970790

18. HMR 2403
   (9Z,12Z,15Z,18Z)-tetracosatetraenoyl-CoA + H+ + NADPH + O2 -> (6Z,9Z,12Z,15Z,18Z)-tetracosapentaenoyl-CoA + 2 H2O + NADP+  (cytosol)

19. HMR_2408, EC 1.3.3.6
   (6Z,9Z,12Z,15Z,18Z)-tetracosapentaenoyl-CoA + O2 -> H2O2 + trans-2-all-cis-6,9,12,15,18-tetracosahexaenoyl-CoA  (peroxisome)
   Genes: ACOX3 or ACOX1
   Evidence: PMID 11734209

20. HMR_2409, EC 4.2.1.17
   H2O + trans-2-all-cis-6,9,12,15,18-tetracosahexaenoyl-CoA -> 3(S)-hydroxy-tetracosa-6,9,12,15,18-all-cis-pentaenoyl-CoA  (peroxisome)
   Genes: HADHA and EHHADH and ECI1 and ECI2
   Evidence: PMID 11734209

21. HMR_2410, EC 1.1.1.35, 1.1.1.211
   3(S)-hydroxy-tetracosa-6,9,12,15,18-all-cis-pentaenoyl-CoA + NAD+ -> 3-oxo-all-cis-6,9,12,15,18-tetracosapentaenoyl-CoA + H+ + NADH  (peroxisome)
   Genes: ACAA1 and EHHADH and HSD17B4
   Evidence: PMID 11734209

22. HMR_2411, EC 2.3.1.16
   3-oxo-all-cis-6,9,12,15,18-tetracosapentaenoyl-CoA + CoA -> (4Z,7Z,10Z,13Z,16Z)-docosapentaenoyl-CoA + acetyl-CoA  (peroxisome)
   Genes: ACAA1 and MYO5B
   Evidence: PMID 11734209

23. HMR_2423, EC 2.3.1.199
   H+ + linoleoyl-CoA + malonyl-CoA -> 3-oxoeicosa-cis,cis-11,14-dienoyl-CoA + CO2 + CoA  (cytosol)
   Genes: ELOVL5 or ELOVL1 or ELOVL7 or ELOVL6 or ELOVL2
   Evidence: PMID 10970790

24. HMR_2426, EC 1.1.1.330
   3-oxoeicosa-cis,cis-11,14-dienoyl-CoA + H+ + NADPH -> (3S)-hydroxy-eicosa-cis,cis-11,14-dienoyl-CoA + NADP+  (cytosol)
   Genes: HSD17B12
   Evidence: PMID 10970790

25. HMR_2428, EC 4.2.1.134
   (3S)-hydroxy-eicosa-cis,cis-11,14-dienoyl-CoA -> H2O + trans,cis,cis-2,11,14-eicosatrienoyl-CoA  (cytosol)
   Genes: HACD3 or HIGD2A or HACD1 or HACD4 or HACD2
   Evidence: PMID 10970790

26. HMR_2430, EC 1.3.1.93
   H+ + NADPH + trans,cis,cis-2,11,14-eicosatrienoyl-CoA -> (11Z,14Z)-eicosadienoyl-CoA + NADP+  (cytosol)
   Genes: TECR
   Evidence: PMID 10970790

27. Very-Long-Chain 3-Oxoacyl Coenzyme A Synthase, EC 2.3.1.199
   (11Z,14Z)-eicosadienoyl-CoA + H+ + malonyl-CoA -> 3-oxodocasa-cis,cis-13,16-dienoyl-CoA + CO2 + CoA  (cytosol)
   Genes: ELOVL5 or ELOVL1 or ELOVL7 or ELOVL6 or ELOVL2
   Evidence: PMID 10970790

28. Very-Long-Chain 3-Oxoacyl Coenzyme A Reductase, EC 1.1.1.330
   3-oxodocasa-cis,cis-13,16-dienoyl-CoA + H+ + NADPH -> (3S)-hydroxy-docasa-cis,cis-13,16-dienoyl-CoA + NADP+  (cytosol)
   Genes: HSD17B12
   Evidence: PMID 10970790

29. Very-Long-Chain (3R)-3-Hydroxyacyl Coenzyme A Dehydratase, EC 4.2.1.134
   (3S)-hydroxy-docasa-cis,cis-13,16-dienoyl-CoA -> H2O + trans,cis,cis-2,13,16-docasatrienoyl-CoA  (cytosol)
   Genes: HACD3 or HIGD2A or HACD1 or HACD4 or HACD2
   Evidence: PMID 10970790

30. Very-Long-Chain Enoyl Coenzyme A Reductase, EC 1.3.1.93
   H+ + NADPH + trans,cis,cis-2,13,16-docasatrienoyl-CoA -> (13Z,16Z)-docosadienoyl-CoA + NADP+  (cytosol)
   Genes: TECR
   Evidence: PMID 10970790

31. Medium-Chain Acyl Coenzyme A Dehydrogenase, EC 1.3.8.7, 1.3.8.8, 1.3.8.9, 1.3.99.-
   FAD + gamma-linolenoyl-CoA -> (2E,6Z,9Z,12Z)-octadecatetraenoyl-CoA + FADH2  (mitochondria)
   Genes: ACADVL or ACADM or ACAD9
   Evidence: PMID 10407780, 7775433

32. Enoyl Coenzyme A Hydratase, EC 4.2.1.17
   (2E,6Z,9Z,12Z)-octadecatetraenoyl-CoA + H2O -> 3(S)-hydroxy-(6Z,9Z,12Z)-octadecatrienoyl-CoA  (mitochondria)
   Genes: HADHA and EHHADH and ECHS1
   Evidence: PMID 10407780, 7775433

33. 3-Hydroxyacyl Coenzyme A Dehydrogenase, EC 1.1.1.35, 1.1.1.211
   3(S)-hydroxy-(6Z,9Z,12Z)-octadecatrienoyl-CoA + NAD+ <-> 3-oxo-(6Z,9Z,12Z)-octadecatrienoyl-CoA + H+ + NADH  (mitochondria)
   Genes: HSD17B10 and HADHA and HADH
   Evidence: PMID 10407780, 7775433

34. Acetyl Coenzyme A C-Acyltransferase, EC 2.3.1.16, 1.1.1.211
   (4Z,7Z,10Z)-hexadecatrienoyl-CoA + acetyl-CoA <-> 3-oxo-(6Z,9Z,12Z)-octadecatrienoyl-CoA + CoA  (mitochondria)
   Genes: HADHA and HADHB and ACAA2
   Evidence: PMID 10407780, 7775433

35. Medium-Chain Acyl Coenzyme A Dehydrogenase, EC 1.3.8.7, 1.3.8.8, 1.3.8.9, 1.3.99.-
   (4Z,7Z,10Z)-hexadecatrienoyl-CoA + O2 -> (2E,4Z,7Z,10Z)-hexadecatetraenoyl-CoA + H2O2  (mitochondria)
   Genes: ACADVL or ACADM or ACAD9
   Evidence: PMID 10407780, 7775433

36. 2, 4-Dienoyl Coenzyme A Reductase (NADPH), EC 1.3.1.34
   (2E,4Z,7Z,10Z)-hexadecatetraenoyl-CoA + H+ + NADPH <-> (3Z,7Z,10Z)-hexadecatrienoyl-CoA + NADP+  (mitochondria)
   Genes: DECR1 or DECR2
   Evidence: PMID 10407780, 7775433

37. HMR_3458, EC 5.3.3.8
   (3Z,7Z,10Z)-hexadecatrienoyl-CoA -> trans,cis,cis-2,7,10-hexadecatrienoyl-CoA  (mitochondria)
   Genes: ECI1 or ECI2
   Evidence: PMID 10407780, 7775433

Subsystem: Omega-6 fatty acid metabolism